AGORA2 Streptococcus pneumoniae GA44378: Pentose and glucuronate interconversions
Organism: Streptococcus pneumoniae GA44378
6 reactions and 4 genes.

reaction | equation | compartment | EC | gene rule | PMID
ABTOXy: L-arabinitol:NADP oxidoreductase | L-arabinitol + NADP+ <=> L-arabinose + H+ + NADPH | cytosol | 1.1.1.21 | SPAR82_RS10335 | -
ARAI: L-arabinose isomerase | L-arabinose <=> L-Ribulose | cytosol | 5.3.1.4 | - | -
DDGLK: 2-dehydro-3-deoxygluconokinase | 2-Dehydro-3-deoxy-D-gluconate + ATP => 2-Dehydro-3-deoxy-D-gluconate 6-phosphate + ADP + H+ | cytosol | 2.7.1.178, 2.7.1.45 | SPAR82_RS04755 | -
RB5PE: L-ribulose-5-phosphate 3-epimerase | L-Ribulose 5-phosphate <=> L-Xylulose 5-phosphate | cytosol | 5.1.3.22, 5.-.-.- | 760823.3.1985_38.peg | -
RBP4E: L-ribulose-phosphate 4-epimerase | L-Ribulose 5-phosphate <=> D-xylulose 5-phosphate(2-) | cytosol | 5.1.3.4 | SPAR82_RS13300 | -
XYLI1: xylose isomerase | aldehydo-D-xylose <=> D-xylulose | cytosol | 5.3.1.5 | - | -

Genes: SPAR82_RS10335, SPAR82_RS04755, 760823.3.1985_38.peg, SPAR82_RS13300